Peptidoglycan biosynthesis in Synechococcus sp. CC9311
Subsystem of KBase model GCF_000014585.1, a genome-scale metabolic model of Synechococcus sp. CC9311. It holds 7 reactions and 5 genes.
The model file names no subsystems; reactions are grouped by the subsystem or pathway that their identifiers have in BiGG, VMH, KEGG or MetaCyc, so a group may be only a fragment of its pathway.

1. Undecaprenyl-diphosphate phosphohydrolase (rxn03901_c0), EC 3.6.1.27
   H2O + Bactoprenyl diphosphate => Phosphate + 2 H+ + Undecaprenylphosphate  (cytosol)
   Genes: SYNC_RS11645

2. UDPMurAc(oyl-L-Ala-D-gamma-Glu-L-Lys-D-Ala-D-Ala):undecaprenyl-phosphate phospho-N-acetylmuramoyl-pentapeptide-transferase (rxn03903_c0), EC 2.7.8.13
   Undecaprenylphosphate + UDPMurAc(oyl-L-Ala-D-gamma-Glu-L-Lys-D-Ala-D-Ala) <=> UMP + MurAc(oyl-L-Ala-D-gamma-Glu-L-Lys-D-Ala-D-Ala)-diphospho- undecaprenol  (cytosol)
   Genes: SYNC_RS13430

3. UDP-N-acetylmuramoyl-L-alanyl-gamma-D-glutamyl-meso-2,6-diaminopimeloyl-D-alanyl-D-alanine:undecaprenyl-phosphate phospho-N-acetylmuramoyl-pentapeptide-transferase (rxn03904_c0), EC 2.7.8.13
   Undecaprenylphosphate + UDP-N-acetylmuramoyl-L-alanyl-D-glutamyl-6-carboxy-L-lysyl-D-alanyl- D-alanine <=> UMP + Undecaprenyl-diphospho-N-acetylmuramoyl-L-alanyl-D-glutamyl-meso-2-6-diaminopimeloyl-D-alanyl-D-alanine  (cytosol)
   Genes: SYNC_RS13430

4. UDP-N-acetyl-D-glucosamine:undecaprenyl-diphospho-N-acetylmuramoyl-L-alanyl-gamma-D-glutamyl-meso-2,6-diaminopimeloyl-D-alanyl-D-alanine 4-beta-N-acetylglucosaminlytransferase (rxn03408_c0), EC 2.4.1.227
   UDP-N-acetylglucosamine + Undecaprenyl-diphospho-N-acetylmuramoyl-L-alanyl-D-glutamyl-meso-2-6-diaminopimeloyl-D-alanyl-D-alanine <=> UDP + Undecaprenyl-diphospho-N-acetylmuramoyl--N-acetylglucosamine-L-ala-D-glu-meso-2-6-diaminopimeloyl-D-ala-D-ala  (cytosol)
   Genes: SYNC_RS12470

5. Undecaprenyl-diphospho-N-acetylmuramoyl-(N-acetylglucosamine)- (rxn03409_c0), EC 6.3.1.2
   ATP + NH3 + Undecaprenyl-diphospho-N-acetylmuramoyl--N-acetylglucosamine-L-ala-D-glu-meso-2-6-diaminopimeloyl-D-ala-D-ala => ADP + Phosphate + H+ + Undecaprenyl-diphospho-N-acetylmuramoyl-(N-acetylglucosamine)-L-alanyl-D-glutaminyl-meso-2,6-diaminopimeloyl-D-alanyl-D-alanine  (cytosol)
   Genes: SYNC_RS00550 and SYNC_RS07315

6. UDP-N-acetyl-D-glucosamine:N-acetyl-alpha-D-muramyl(oyl-L-Ala-gamma-D-Glu-L-Lys-D-Ala-D-Ala)-diphosphoundecaprenol 4-beta-N-acetylglucosaminlytransferase (rxn03933_c0), EC 2.4.1.227
   UDP-N-acetylglucosamine + MurAc(oyl-L-Ala-D-gamma-Glu-L-Lys-D-Ala-D-Ala)-diphospho- undecaprenol <=> UDP + Undecaprenyl-diphospho-N-acetylmuramoyl-(N-acetylglucosamine)-L-alanyl-gamma-D-glutamyl-L-lysyl-D-alanyl-D-alanine  (cytosol)
   Genes: SYNC_RS12470

7. Undecaprenyl-diphospho-N-acetylmuramoyl-(N-acetylglucosamine)-L-alanyl-gamma-D-glutamyl-L-lysyl-D-alanyl-D-alanine:ammonia ligase (ADP-forming) (rxn03407_c0), EC 6.3.5.-
   ATP + NH3 + Undecaprenyl-diphospho-N-acetylmuramoyl-(N-acetylglucosamine)-L-alanyl-gamma-D-glutamyl-L-lysyl-D-alanyl-D-alanine => ADP + Phosphate + H+ + Undecaprenyl-diphospho-N-acetylmuramoyl-(N-acetylglucosamine)-L-alanyl-D-isoglutaminyl-L-lysyl-D-alanyl-D-alanine  (cytosol)
   Genes: SYNC_RS00550 and SYNC_RS07315